One subsystem of ModelinRefCondition_sqdg160_c (bgoli/cbmpy-dev), a genome-scale metabolic model of an organism or community that the file does not name: 3 reactions.
The model file names no subsystems; reactions are grouped by the subsystem or pathway that their identifiers have in BiGG, VMH, KEGG or MetaCyc, so a group may be only a fragment of its pathway.

1. beta-ketoacyl-ACP synthase, EC 2.3.1.-, 2.3.1.179, 2.3.1.180
   H+ + Malonyl-[acyl-carrier protein] + Acetyl-ACP => CO2 + Acetoacetyl-ACP + acyl carrier protein  (cytosol)

2. Malonyl-CoA-ACP transacylase, EC 2.3.1.-, 2.3.1.0, 2.3.1.39
   acyl carrier protein + Malonyl-CoA <=> Malonyl-[acyl-carrier protein] + CoA  (cytosol)

3. beta-ketoacyl-ACP synthase (2), EC 2.3.1.180
   H+ + Malonyl-[acyl-carrier protein] + Acetyl-CoA => CO2 + Acetoacetyl-ACP + CoA  (cytosol)

Subsystem: Membrane Lipid Metabolism